AGORA 1.03 Rothia mucilaginosa DY-18: Fatty acid synthesis
Organism: Rothia mucilaginosa DY-18
105 reactions and 7 genes.

reaction | equation | compartment | EC | gene rule | PMID
EAR100y: enoyl-[acyl-carrier-protein] reductase (NADPH) (n-C10:0) | proton + Nicotinamide adenine dinucleotide phosphate - reduced + trans-Dec-2-enoyl-[acyl-carrier protein] → Decanoyl-ACP (n-C10:0ACP) + Nicotinamide adenine dinucleotide phosphate | cytosol | 2.3.1.86 | g.2950.peg.1710 | -
3OAS120: 3-oxoacyl-[acyl-carrier-protein] synthase (n-C12:0) | Decanoyl-ACP (n-C10:0ACP) + proton + Malonyl-[acyl-carrier protein] → 3-Oxododecanoyl-[acyl-carrier protein] + acyl carrier protein + carbon dioxide | cytosol | 2.3.1.86 | g.2950.peg.775 and g.2950.peg.494 | -
3OAR120: 3-oxoacyl-[acyl-carrier-protein] reductase (n-C12:0) | 3-Oxododecanoyl-[acyl-carrier protein] + proton + Nicotinamide adenine dinucleotide phosphate - reduced ⇌ (R)-3-Hydroxydodecanoyl-[acyl-carrier protein] + Nicotinamide adenine dinucleotide phosphate | cytosol | 1.1.1.100, 2.3.1.-, 2.3.1.85 | g.2950.peg.1374 | -
AACPS6: acyl-[acyl-carrier-protein] synthetase  (n-C18:0) | acyl carrier protein + ATP + octadecanoate (n-C18:0) → AMP + Octadecanoyl-ACP (n-C18:0ACP) + Diphosphate | cytosol | 6.2.1.20 | - | -
AACPS7: acyl-[acyl-carrier-protein] synthetase  (n-C12:0) | acyl carrier protein + ATP + laurate → AMP + Dodecanoyl-ACP (n-C12:0ACP) + Diphosphate | cytosol | 6.2.1. | - | -
3OAS140: 3-oxoacyl-[acyl-carrier-protein] synthase (n-C14:0) | Dodecanoyl-ACP (n-C12:0ACP) + proton + Malonyl-[acyl-carrier protein] → 3-Oxotetradecanoyl-[acyl-carrier protein] + acyl carrier protein + carbon dioxide | cytosol | 2.3.1.86 | g.2950.peg.494 and g.2950.peg.775 | -
3OAR140: 3-oxoacyl-[acyl-carrier-protein] reductase (n-C14:0) | 3-Oxotetradecanoyl-[acyl-carrier protein] + proton + Nicotinamide adenine dinucleotide phosphate - reduced ⇌ (R)-3-Hydroxytetradecanoyl-[acyl-carrier protein] + Nicotinamide adenine dinucleotide phosphate | cytosol | 1.1.1.100, 2.3.1.-, 2.3.1.85 | g.2950.peg.1374 | -
FAS140ACPrev: Fatty-acyl-ACP synthase (n-C14:0ACP), reversed | acyl carrier protein + carbon dioxide + Water + Myristoyl-ACP (n-C14:0ACP) + 2 Nicotinamide adenine dinucleotide phosphate → Dodecanoyl-ACP (n-C12:0ACP) + 3 proton + Malonyl-[acyl-carrier protein] + 2 Nicotinamide adenine dinucleotide phosphate - reduced | cytosol | - | unknown gene | -
3OAS100: 3-oxoacyl-[acyl-carrier-protein] synthase (n-C10:0) | proton + Malonyl-[acyl-carrier protein] + Octanoyl-ACP (n-C8:0ACP) → 3-Oxodecanoyl-[acyl-carrier protein] + acyl carrier protein + carbon dioxide | cytosol | 2.3.1.86 | g.2950.peg.494 and g.2950.peg.775 | -
3OAR100: 3-oxoacyl-[acyl-carrier-protein] reductase (n-C10:0) | 3-Oxodecanoyl-[acyl-carrier protein] + proton + Nicotinamide adenine dinucleotide phosphate - reduced ⇌ (R)-3-Hydroxydecanoyl-[acyl-carrier protein] + Nicotinamide adenine dinucleotide phosphate | cytosol | 1.1.1.100, 2.3.1.-, 2.3.1.85 | g.2950.peg.1374 | -
3OAS10M11: 10-methyl-undecanoyl-ACPmalonyl-[acyl-carrier-protein] C-acyltransferase (decarboxylating) | 10-methyl-undecanoyl-ACP + proton + Malonyl-[acyl-carrier protein] → 12-methyl-3-oxo-tridecanoyl-ACP + acyl carrier protein + carbon dioxide | cytosol | - | g.2950.peg.775 and g.2950.peg.494 | -
3OAR12M13: 12-methyl-3-oxo-tridecanoyl-ACPNADP+ oxidoreductase | 12-methyl-3-oxo-tridecanoyl-ACP + proton + Nicotinamide adenine dinucleotide phosphate - reduced ⇌ 12-methyl-3-hydroxy-tridecanoyl-ACP + Nicotinamide adenine dinucleotide phosphate | cytosol | - | g.2950.peg.1374 | -
3OAS10M12: 10-methyl-dodecanoyl-ACPmalonyl-[acyl-carrier-protein] C-acyltransferase (decarboxylating) | 10-methyl-dodecanoyl-ACP + proton + Malonyl-[acyl-carrier protein] → 12-methyl-3-oxo-tetra-decanoyl-ACP + acyl carrier protein + carbon dioxide | cytosol | - | g.2950.peg.775 and g.2950.peg.494 | -
3OAR12M14: 12-methyl-3-oxo-tetra-decanoyl-ACPNADP+ oxidoreductase | 12-methyl-3-oxo-tetra-decanoyl-ACP + proton + Nicotinamide adenine dinucleotide phosphate - reduced ⇌ 12-methyl-3-hydroxy-tetra-decanoyl-ACP + Nicotinamide adenine dinucleotide phosphate | cytosol | - | g.2950.peg.1374 | -
3HAD12M14: 12-methyl-3-hydroxy-tetra-decanoyl-ACP hydro-lyase | 12-methyl-3-hydroxy-tetra-decanoyl-ACP → 12-methyl-trans-tetra-dec-2-enoyl-ACP + Water | cytosol | - | unknown gene | -
EAR12M14: 12mtmrs2eACP[c][e]:nad[c]P+ oxidoreductase (A-specific) | 12-methyl-trans-tetra-dec-2-enoyl-ACP + proton + Nicotinamide adenine dinucleotide phosphate - reduced → 12-methyl-tetra-decanoyl-ACP + Nicotinamide adenine dinucleotide phosphate | cytosol | - | g.2950.peg.1710 | -
3OAS12M14: 12-methyl-tetra-decanoyl-ACPmalonyl-[acyl-carrier-protein] C-acyltransferase (decarboxylating) | 12-methyl-tetra-decanoyl-ACP + proton + Malonyl-[acyl-carrier protein] → 14-methyl-3-oxo-hexa-decanoyl-ACP + acyl carrier protein + carbon dioxide | cytosol | - | g.2950.peg.494 and g.2950.peg.775 | -
3OAR14M16: 14-methyl-3-oxo-hexa-decanoyl-ACPNADP+ oxidoreductase | 14-methyl-3-oxo-hexa-decanoyl-ACP + proton + Nicotinamide adenine dinucleotide phosphate - reduced ⇌ 14-methyl-3-hydroxy-hexa-decanoyl-ACP + Nicotinamide adenine dinucleotide phosphate | cytosol | - | g.2950.peg.1374 | -
3HAD14M16: 14-methyl-3-hydroxy-hexa-decanoyl-ACP hydro-lyase | 14-methyl-3-hydroxy-hexa-decanoyl-ACP → 14-methyl-trans-hexa-dec-2-enoyl-ACP + Water | cytosol | - | unknown gene | -
EAR14M16: 14mtpalm2eACP[c][e]:nad[c]P+ oxidoreductase (A-specific) | 14-methyl-trans-hexa-dec-2-enoyl-ACP + proton + Nicotinamide adenine dinucleotide phosphate - reduced → 14-methyl-hexa-decanoyl-ACP + Nicotinamide adenine dinucleotide phosphate | cytosol | - | g.2950.peg.1710 | -
3OAS11M12: 11-methyl-dodecanoyl-ACPmalonyl-[acyl-carrier-protein] C-acyltransferase (decarboxylating) | 11-methyl-dodecanoyl-ACP + proton + Malonyl-[acyl-carrier protein] → 13-methyl-3-oxo-tetra-decanoyl-ACP + acyl carrier protein + carbon dioxide | cytosol | - | g.2950.peg.494 and g.2950.peg.775 | -
3OAR13M14: 13-methyl-3-oxo-tetra-decanoyl-ACPNADP+ oxidoreductase | 13-methyl-3-oxo-tetra-decanoyl-ACP + proton + Nicotinamide adenine dinucleotide phosphate - reduced ⇌ 13-methyl-3-hydroxy-tetra-decanoyl-ACP + Nicotinamide adenine dinucleotide phosphate | cytosol | - | g.2950.peg.1374 | -
3HAD13M14: 13-methyl-3-hydroxy-tetra-decanoyl-ACP hydro-lyase | 13-methyl-3-hydroxy-tetra-decanoyl-ACP → 13-methyl-trans-tetra-dec-2-enoyl-ACP + Water | cytosol | - | unknown gene | -
EAR13M14: 13mtmrs2eACP[c][e]:nad[c]P+ oxidoreductase (A-specific) | 13-methyl-trans-tetra-dec-2-enoyl-ACP + proton + Nicotinamide adenine dinucleotide phosphate - reduced → 13-methyl-tetra-decanoyl-ACP + Nicotinamide adenine dinucleotide phosphate | cytosol | - | g.2950.peg.1710 | -
3OAS13M14: 13-methyl-tetra-decanoyl-ACPmalonyl-[acyl-carrier-protein] C-acyltransferase (decarboxylating) | 13-methyl-tetra-decanoyl-ACP + proton + Malonyl-[acyl-carrier protein] → 15-methyl-3-oxo-hexa-decanoyl-ACP + acyl carrier protein + carbon dioxide | cytosol | - | g.2950.peg.775 and g.2950.peg.494 | -
3OAR15M16: 15-methyl-3-oxo-hexa-decanoyl-ACPNADP+ oxidoreductase | 15-methyl-3-oxo-hexa-decanoyl-ACP + proton + Nicotinamide adenine dinucleotide phosphate - reduced ⇌ 15-methyl-3-hydroxy-hexa-decanoyl-ACP + Nicotinamide adenine dinucleotide phosphate | cytosol | - | g.2950.peg.1374 | -
3HAD15M16: 15-methyl-3-hydroxy-hexa-decanoyl-ACP hydro-lyase | 15-methyl-3-hydroxy-hexa-decanoyl-ACP → 15-methyl-trans-hexa-dec-2-enoyl-ACP + Water | cytosol | - | unknown gene | -
EAR15M16: 15mtpalm2eACP[c][e]:nad[c]P+ oxidoreductase (A-specific) | 15-methyl-trans-hexa-dec-2-enoyl-ACP + proton + Nicotinamide adenine dinucleotide phosphate - reduced → 15-methyl-hexa-decanoyl-ACP + Nicotinamide adenine dinucleotide phosphate | cytosol | - | g.2950.peg.1710 | -
3OAS12M13: 12-methyl-tridecanoyl-ACPmalonyl-[acyl-carrier-protein] C-acyltransferase (decarboxylating) | 12-methyl-tridecanoyl-ACP + proton + Malonyl-[acyl-carrier protein] → 14-methyl-3-oxo-pentadecanoyl-ACP + acyl carrier protein + carbon dioxide | cytosol | - | g.2950.peg.775 and g.2950.peg.494 | -
3OAR14M15: 14-methyl-3-oxo-pentadecanoyl-ACPNADP+ oxidoreductase | 14-methyl-3-oxo-pentadecanoyl-ACP + proton + Nicotinamide adenine dinucleotide phosphate - reduced ⇌ 14-methyl-3-hydroxy-pentadecanoyl-ACP + Nicotinamide adenine dinucleotide phosphate | cytosol | - | g.2950.peg.1374 | -
3OAS160: 3-oxoacyl-[acyl-carrier-protein] synthase (n-C16:0) | proton + Malonyl-[acyl-carrier protein] + Myristoyl-ACP (n-C14:0ACP) → 3-Oxohexadecanoyl-[acyl-carrier protein] + acyl carrier protein + carbon dioxide | cytosol | 2.3.1.86 | g.2950.peg.775 and g.2950.peg.494 | -
3OAR160: 3-oxoacyl-[acyl-carrier-protein] reductase (n-C16:0) | 3-Oxohexadecanoyl-[acyl-carrier protein] + proton + Nicotinamide adenine dinucleotide phosphate - reduced ⇌ R-3-hydroxypalmitoyl-[acyl-carrier protein] + Nicotinamide adenine dinucleotide phosphate | cytosol | 1.1.1.100, 2.3.1.-, 2.3.1.85 | g.2950.peg.1374 | -
3OAS180: 3-oxoacyl-[acyl-carrier-protein] synthase (n-C18:0) | proton + Malonyl-[acyl-carrier protein] + Palmitoyl-ACP (n-C16:0ACP) → 3-Oxooctadecanoyl-[acyl-carrier protein] + acyl carrier protein + carbon dioxide | cytosol | 2.3.1.41 | g.2950.peg.775 and g.2950.peg.494 | -
3OAR180: 3-oxoacyl-[acyl-carrier-protein] reductase (n-C18:0) | 3-Oxooctadecanoyl-[acyl-carrier protein] + proton + Nicotinamide adenine dinucleotide phosphate - reduced ⇌ (R)-3-Hydroxyoctadecanoyl-[acyl-carrier protein] + Nicotinamide adenine dinucleotide phosphate | cytosol | 1.1.1.100 | g.2950.peg.1374 | -
3OAS2M3: 2-methylpropionyl-ACPmalonyl-[acyl-carrier-protein] C-acyltransferase (decarboxylating) | 2-methylpropionyl-ACP,isobutyryl-ACP + proton + Malonyl-[acyl-carrier protein] → 4-methyl-3-oxo-pentanoyl-ACP + acyl carrier protein + carbon dioxide | cytosol | - | g.2950.peg.775 and g.2950.peg.494 | -
3OAR4M5: 4-methyl-3-oxo-pentanoyl-ACPNADP+ oxidoreductase | 4-methyl-3-oxo-pentanoyl-ACP + proton + Nicotinamide adenine dinucleotide phosphate - reduced ⇌ 4-methyl-3-hydroxy-pentanoyl-ACP + Nicotinamide adenine dinucleotide phosphate | cytosol | - | g.2950.peg.1374 | -
3OAS3M4: 3-methylbutanoyl-ACPmalonyl-[acyl-carrier-protein] C-acyltransferase (decarboxylating) | 3-methylbutanoyl-ACP,isovaleryl-ACP + proton + Malonyl-[acyl-carrier protein] → 5-methyl-3-oxo-hexanoyl-ACP + acyl carrier protein + carbon dioxide | cytosol | - | g.2950.peg.775 and g.2950.peg.494 | -
3OAR5M6: 5-methyl-3-oxo-hexanoyl-ACPNADP+ oxidoreductase | 5-methyl-3-oxo-hexanoyl-ACP + proton + Nicotinamide adenine dinucleotide phosphate - reduced ⇌ 5-methyl-3-hydroxy-hexanoyl-ACP + Nicotinamide adenine dinucleotide phosphate | cytosol | - | g.2950.peg.1374 | -
3HAD5M6: 5-methyl-3-hydroxy-hexanoyl-ACP hydro-lyase | 5-methyl-3-hydroxy-hexanoyl-ACP → 5-methyl-trans-hex-2-enoyl-ACP + Water | cytosol | - | unknown gene | -
EAR5M6: 5mthex2eACP[c][e]:nad[c]P+ oxidoreductase (A-specific) | 5-methyl-trans-hex-2-enoyl-ACP + proton + Nicotinamide adenine dinucleotide phosphate - reduced → 5-methyl-hexanoyl-ACP + Nicotinamide adenine dinucleotide phosphate | cytosol | - | g.2950.peg.1710 | -
3OAS5M6: 5-methyl-hexanoyl-ACPmalonyl-[acyl-carrier-protein] C-acyltransferase (decarboxylating) | 5-methyl-hexanoyl-ACP + proton + Malonyl-[acyl-carrier protein] → 7-methyl-3-oxo-octanoyl-ACP + acyl carrier protein + carbon dioxide | cytosol | - | g.2950.peg.494 and g.2950.peg.775 | -
3OAR7M8: 7-methyl-3-oxo-octanoyl-ACPNADP+ oxidoreductase | 7-methyl-3-oxo-octanoyl-ACP + proton + Nicotinamide adenine dinucleotide phosphate - reduced ⇌ 7-methyl-3-hydroxy-octanoyl-ACP + Nicotinamide adenine dinucleotide phosphate | cytosol | - | g.2950.peg.1374 | -
3HAD7M8: 7-methyl-3-hydroxy-octanoyl-ACP hydro-lyase | 7-methyl-3-hydroxy-octanoyl-ACP → 7-methyl-trans-oct-2-enoyl-ACP + Water | cytosol | - | unknown gene | -
EAR7M8: 7mtoct2eACP[c][e]:nad[c]P+ oxidoreductase (A-specific) | 7-methyl-trans-oct-2-enoyl-ACP + proton + Nicotinamide adenine dinucleotide phosphate - reduced → 7-methyl-octanoyl-ACP + Nicotinamide adenine dinucleotide phosphate | cytosol | - | g.2950.peg.1710 | -
3OAS7M8: 7-methyl-octanoyl-ACPmalonyl-[acyl-carrier-protein] C-acyltransferase (decarboxylating) | 7-methyl-octanoyl-ACP + proton + Malonyl-[acyl-carrier protein] → 9-methyl-3-oxo-decanoyl-ACP + acyl carrier protein + carbon dioxide | cytosol | - | g.2950.peg.775 and g.2950.peg.494 | -
3OAR9M10: 9-methyl-3-oxo-decanoyl-ACPNADP+ oxidoreductase | 9-methyl-3-oxo-decanoyl-ACP + proton + Nicotinamide adenine dinucleotide phosphate - reduced ⇌ 9-methyl-3-hydroxy-decanoyl-ACP + Nicotinamide adenine dinucleotide phosphate | cytosol | - | g.2950.peg.1374 | -
3HAD9M10: 9-methyl-3-hydroxy-decanoyl-ACP hydro-lyase | 9-methyl-3-hydroxy-decanoyl-ACP → 9-methyl-trans-dec-2-enoyl-ACP + Water | cytosol | - | unknown gene | -
EAR9M10: 9mtdec2eACP[c][e]:nad[c]P+ oxidoreductase (A-specific | 9-methyl-trans-dec-2-enoyl-ACP + proton + Nicotinamide adenine dinucleotide phosphate - reduced → 9-methyl-decanoyl-ACP + Nicotinamide adenine dinucleotide phosphate | cytosol | - | g.2950.peg.1710 | -
3OAS9M10: 9-methyl-decanoyl-ACPmalonyl-[acyl-carrier-protein] C-acyltransferase (decarboxylating) | 9-methyl-decanoyl-ACP + proton + Malonyl-[acyl-carrier protein] → 11-methyl-3-oxo-dodecanoyl-ACP + acyl carrier protein + carbon dioxide | cytosol | - | g.2950.peg.775 and g.2950.peg.494 | -
3OAR11M12: 11-methyl-3-oxo-dodecanoyl-ACPNADP+ oxidoreductase | 11-methyl-3-oxo-dodecanoyl-ACP + proton + Nicotinamide adenine dinucleotide phosphate - reduced ⇌ 11-methyl-3-hydroxy-dodecanoyl-ACP + Nicotinamide adenine dinucleotide phosphate | cytosol | - | g.2950.peg.1374 | -
3HAD11M12: 11-methyl-3-hydroxy-dodecanoyl-ACP hydro-lyase | 11-methyl-3-hydroxy-dodecanoyl-ACP → 11-methyl-trans-dodec-2-enoyl-ACP + Water | cytosol | - | unknown gene | -
EAR11M12: 11mtddec2eACP[c][e]:nad[c]P+ oxidoreductase (A-specific) | 11-methyl-trans-dodec-2-enoyl-ACP + proton + Nicotinamide adenine dinucleotide phosphate - reduced → 11-methyl-dodecanoyl-ACP + Nicotinamide adenine dinucleotide phosphate | cytosol | - | g.2950.peg.1710 | -
3OAS4M3O6: 4-methyl-3-oxo-hexanoyl-ACPmalonyl-[acyl-carrier-protein] C-acyltransferase (decarboxylating) | 2-methylbutanoyl-ACP,2-methylbutyryl-ACP + proton + Malonyl-[acyl-carrier protein] → 4-methyl-3-oxo-hexanoyl-ACP + acyl carrier protein + carbon dioxide | cytosol | - | g.2950.peg.775 and g.2950.peg.494 | -
3OAR4M6: 4-methyl-3-oxo-hexanoyl-ACPNADP+ oxidoreductase | 4-methyl-3-oxo-hexanoyl-ACP + proton + Nicotinamide adenine dinucleotide phosphate - reduced ⇌ 4-methyl-3-hydroxy-hexanoyl-ACP + Nicotinamide adenine dinucleotide phosphate | cytosol | - | g.2950.peg.1374 | -
3HAD4M6: 4-methyl-3-hydroxy-hexanoyl-ACP hydro-lyase | 4-methyl-3-hydroxy-hexanoyl-ACP → 4-methyl-trans-hex-2-enoyl-ACP + Water | cytosol | - | unknown gene | -
EAR4M6: 4mthex2eACP[c][e]:nad[c]P+ oxidoreductase (A-specific) | 4-methyl-trans-hex-2-enoyl-ACP + proton + Nicotinamide adenine dinucleotide phosphate - reduced → 4-methyl-hexanoyl-ACP + Nicotinamide adenine dinucleotide phosphate | cytosol | - | g.2950.peg.1710 | -
3OAS4M6: 4-methyl-hexanoyl-ACPmalonyl-[acyl-carrier-protein] C-acyltransferase (decarboxylating) | 4-methyl-hexanoyl-ACP + proton + Malonyl-[acyl-carrier protein] → 6-methyl-3-oxo-octanoyl-ACP + acyl carrier protein + carbon dioxide | cytosol | - | g.2950.peg.775 and g.2950.peg.494 | -
3OAR6M8: 6-methyl-3-oxo-octanoyl-ACPNADP+ oxidoreductase | 6-methyl-3-oxo-octanoyl-ACP + proton + Nicotinamide adenine dinucleotide phosphate - reduced ⇌ 6-methyl-3-hydroxy-octanoyl-ACP + Nicotinamide adenine dinucleotide phosphate | cytosol | - | g.2950.peg.1374 | -
3HAD6M8: 6-methyl-3-hydroxy-octanoyl-ACP hydro-lyase | 6-methyl-3-hydroxy-octanoyl-ACP → 6-methyl-trans-oct-2-enoyl-ACP + Water | cytosol | - | unknown gene | -
EAR6M8: 6mtoct2eACP[c][e]:nad[c]P+ oxidoreductase (A-specific) | 6-methyl-trans-oct-2-enoyl-ACP + proton + Nicotinamide adenine dinucleotide phosphate - reduced → 6-methyl-octanoyl-ACP + Nicotinamide adenine dinucleotide phosphate | cytosol | - | g.2950.peg.1710 | -
3OAS6M8: 6-methyl-octanoyl-ACPmalonyl-[acyl-carrier-protein] C-acyltransferase (decarboxylating) | 6-methyl-octanoyl-ACP + proton + Malonyl-[acyl-carrier protein] → 8-methyl-3-oxo-decanoyl-ACP + acyl carrier protein + carbon dioxide | cytosol | - | g.2950.peg.775 and g.2950.peg.494 | -
3OAR8M10: 8-methyl-3-oxo-decanoyl-ACPNADP+ oxidoreductase | 8-methyl-3-oxo-decanoyl-ACP + proton + Nicotinamide adenine dinucleotide phosphate - reduced ⇌ 8-methyl-3-hydroxy-decanoyl-ACP + Nicotinamide adenine dinucleotide phosphate | cytosol | - | g.2950.peg.1374 | -
3HAD8M10: 8-methyl-3-hydroxy-decanoyl-ACP hydro-lyase | 8-methyl-3-hydroxy-decanoyl-ACP → 8-methyl-trans-dec-2-enoyl-ACP + Water | cytosol | - | unknown gene | -
EAR8M10: 8mtdec2eACP[c][e]:nad[c]P+ oxidoreductase (A-specific) | 8-methyl-trans-dec-2-enoyl-ACP + proton + Nicotinamide adenine dinucleotide phosphate - reduced → 8-methyl-decanoyl-ACP + Nicotinamide adenine dinucleotide phosphate | cytosol | - | g.2950.peg.1710 | -
3OAS8M10: 8-methyl-decanoyl-ACPmalonyl-[acyl-carrier-protein] C-acyltransferase (decarboxylating) | 8-methyl-decanoyl-ACP + proton + Malonyl-[acyl-carrier protein] → 10-methyl-3-oxo-dodecanoyl-ACP + acyl carrier protein + carbon dioxide | cytosol | - | g.2950.peg.775 and g.2950.peg.494 | -
3OAR10M12: 10-methyl-3-oxo-dodecanoyl-ACPNADP+ oxidoreductase | 10-methyl-3-oxo-dodecanoyl-ACP + proton + Nicotinamide adenine dinucleotide phosphate - reduced ⇌ 10-methyl-3-hydroxy-dodecanoyl-ACP + Nicotinamide adenine dinucleotide phosphate | cytosol | - | g.2950.peg.1374 | -
3HAD10M12: 10-methyl-3-hydroxy-dodecanoyl-ACP hydro-lyase | 10-methyl-3-hydroxy-dodecanoyl-ACP → 10-methyl-trans-dodec-2-enoyl-ACP + Water | cytosol | - | unknown gene | -
EAR10M12: 10mtddec2eACP[c][e]:nad[c]P+ oxidoreductase (A-specific) | 10-methyl-trans-dodec-2-enoyl-ACP + proton + Nicotinamide adenine dinucleotide phosphate - reduced → 10-methyl-dodecanoyl-ACP + Nicotinamide adenine dinucleotide phosphate | cytosol | - | g.2950.peg.1710 | -
3OAS4M5: 4-methyl-pentanoyl-ACPmalonyl-[acyl-carrier-protein] C-acyltransferase (decarboxylating) | 4-methyl-pentanoyl-ACP + proton + Malonyl-[acyl-carrier protein] → 6-methyl-3-oxo-heptanoyl-ACP + acyl carrier protein + carbon dioxide | cytosol | - | g.2950.peg.775 and g.2950.peg.494 | -
3OAR6M7: 6-methyl-3-oxo-heptanoyl-ACPNADP+ oxidoreductase | 6-methyl-3-oxo-heptanoyl-ACP + proton + Nicotinamide adenine dinucleotide phosphate - reduced ⇌ 6-methyl-3-hydroxy-heptanoyl-ACP + Nicotinamide adenine dinucleotide phosphate | cytosol | - | g.2950.peg.1374 | -
3OAS60: 3-oxoacyl-[acyl-carrier-protein] synthase (n-C6:0) | Butyryl-ACP (n-C4:0ACP) + proton + Malonyl-[acyl-carrier protein] → 3-Oxohexanoyl-[acyl-carrier protein] + acyl carrier protein + carbon dioxide | cytosol | 2.3.1.86 | g.2950.peg.775 and g.2950.peg.494 | -
3OAR60: 3-oxoacyl-[acyl-carrier-protein] reductase (n-C6:0) | 3-Oxohexanoyl-[acyl-carrier protein] + proton + Nicotinamide adenine dinucleotide phosphate - reduced ⇌ (R)-3-Hydroxyhexanoyl-[acyl-carrier protein] + Nicotinamide adenine dinucleotide phosphate | cytosol | 1.1.1.100, 2.3.1.-, 2.3.1.85 | g.2950.peg.1374 | -
3OAS6M7: 6-methyl-heptanoyl-ACPmalonyl-[acyl-carrier-protein] C-acyltransferase (decarboxylating) | 6-methyl-heptanoyl-ACP + proton + Malonyl-[acyl-carrier protein] → 8-methyl-3-oxo-nonanoyl-ACP + acyl carrier protein + carbon dioxide | cytosol | - | g.2950.peg.494 and g.2950.peg.775 | -
3OAR8M9: 8-methyl-3-oxo-nonanoyl-ACPNADP+ oxidoreductase | 8-methyl-3-oxo-nonanoyl-ACP + proton + Nicotinamide adenine dinucleotide phosphate - reduced ⇌ 8-methyl-3-hydroxy-nonanoyl-ACP + Nicotinamide adenine dinucleotide phosphate | cytosol | - | g.2950.peg.1374 | -
3OAS80: 3-oxoacyl-[acyl-carrier-protein] synthase (n-C8:0) | proton + Hexanoyl-ACP (n-C6:0ACP) + Malonyl-[acyl-carrier protein] → 3-Oxooctanoyl-[acyl-carrier protein] + acyl carrier protein + carbon dioxide | cytosol | 2.3.1.86 | g.2950.peg.494 and g.2950.peg.775 | -
3OAR80: 3-oxoacyl-[acyl-carrier-protein] reductase (n-C8:0) | 3-Oxooctanoyl-[acyl-carrier protein] + proton + Nicotinamide adenine dinucleotide phosphate - reduced ⇌ (R)-3-Hydroxyoctanoyl-[acyl-carrier protein] + Nicotinamide adenine dinucleotide phosphate | cytosol | 1.1.1.100, 2.3.1.-, 2.3.1.85 | g.2950.peg.1374 | -
3OAS8M9: 8-methyl-nonanoyl-ACPmalonyl-[acyl-carrier-protein] C-acyltransferase (decarboxylating) | 8-methyl-nonanoyl-ACP + proton + Malonyl-[acyl-carrier protein] → 10-methyl-3-oxo-undecanoyl-ACP + acyl carrier protein + carbon dioxide | cytosol | - | g.2950.peg.494 and g.2950.peg.775 | -
3OAR10M11: 10-methyl-3-oxo-undecanoyl-ACPNADP+ oxidoreductase | 10-methyl-3-oxo-undecanoyl-ACP + proton + Nicotinamide adenine dinucleotide phosphate - reduced ⇌ 10-methyl-3-hydroxy-undecanoyl-ACP + Nicotinamide adenine dinucleotide phosphate | cytosol | - | g.2950.peg.1374 | -
KAS14: beta-ketoacyl-ACP synthase | Acetyl-ACP + proton + Malonyl-[acyl-carrier protein] → acyl carrier protein + Acetoacetyl-ACP + carbon dioxide | cytosol | 2.3.1.-, 2.3.1.179, 2.3.1.180 | g.2950.peg.494 and g.2950.peg.775 | -
3OAR40: 3-oxoacyl-[acyl-carrier-protein] reductase (n-C4:0) | Acetoacetyl-ACP + proton + Nicotinamide adenine dinucleotide phosphate - reduced ⇌ (3R)-3-Hydroxyacyl-[acyl-carrier protein] + Nicotinamide adenine dinucleotide phosphate | cytosol | 1.1.1.100 | g.2950.peg.1374 | -
KAS_HP: 3-hydroxy-palmetoyl-ACP synthesis | 2 proton + Malonyl-[acyl-carrier protein] + Myristoyl-ACP (n-C14:0ACP) + Nicotinamide adenine dinucleotide phosphate - reduced → R-3-hydroxypalmitoyl-[acyl-carrier protein] + acyl carrier protein + carbon dioxide + Nicotinamide adenine dinucleotide phosphate | cytosol | - | - | -
EAR10M11: 10mtundec2eACP[c][e]:nad[c]P+ oxidoreductase (A-specific) | 10-methyl-trans-undec-2-enoyl-ACP + proton + Nicotinamide adenine dinucleotide phosphate - reduced → 10-methyl-undecanoyl-ACP + Nicotinamide adenine dinucleotide phosphate | cytosol | - | g.2950.peg.1710 | -
EAR120y: enoyl-[acyl-carrier-protein] reductase (NADPH) (n-C12:0) | proton + Nicotinamide adenine dinucleotide phosphate - reduced + trans-Dodec-2-enoyl-[acyl-carrier protein] → Dodecanoyl-ACP (n-C12:0ACP) + Nicotinamide adenine dinucleotide phosphate | cytosol | 2.3.1.86 | g.2950.peg.1710 | -
EAR12M13: 12mttritec2eACP[c][e]:nad[c]P+ oxidoreductase (A-specific) | 12-methyl-trans-tridec-2-enoyl-ACP + proton + Nicotinamide adenine dinucleotide phosphate - reduced → 12-methyl-tridecanoyl-ACP + Nicotinamide adenine dinucleotide phosphate | cytosol | - | g.2950.peg.1710 | -
EAR140y: enoyl-[acyl-carrier-protein] reductase (NADPH) (n-C14:0) | proton + Nicotinamide adenine dinucleotide phosphate - reduced + trans-Tetradec-2-enoyl-[acyl-carrier protein] → Myristoyl-ACP (n-C14:0ACP) + Nicotinamide adenine dinucleotide phosphate | cytosol | 2.3.1.86 | g.2950.peg.1710 | -
EAR14M15: 14mtpentdec2eACP[c][e]:nad[c]P+ oxidoreductase (A-specific) | 14-methyl-trans-pentadec-2-enoyl-ACP + proton + Nicotinamide adenine dinucleotide phosphate - reduced → 14-methyl-pentadecanoyl-ACP + Nicotinamide adenine dinucleotide phosphate | cytosol | - | g.2950.peg.1710 | -
EAR160y: enoyl-[acyl-carrier-protein] reductase (NADPH) (n-C16:0) | proton + Nicotinamide adenine dinucleotide phosphate - reduced + trans-Hexadec-2-enoyl-[acyl-carrier protein] → Nicotinamide adenine dinucleotide phosphate + Palmitoyl-ACP (n-C16:0ACP) | cytosol | 1.3.1.10 | g.2950.peg.1710 | -
EAR180y: enoyl-[acyl-carrier-protein] reductase (NADPH) (n-C18:0) | proton + Nicotinamide adenine dinucleotide phosphate - reduced + trans-octadec-2-enoyl-[acyl-carrier protein] → Nicotinamide adenine dinucleotide phosphate + Octadecanoyl-ACP (n-C18:0ACP) | cytosol | 1.3.1.10 | g.2950.peg.1710 | -
EAR40y: enoyl-[acyl-carrier-protein] reductase (NADPH) (n-C4:0) | But-2-enoyl-[acyl-carrier protein] + proton + Nicotinamide adenine dinucleotide phosphate - reduced → Butyryl-ACP (n-C4:0ACP) + Nicotinamide adenine dinucleotide phosphate | cytosol | 2.3.1.86 | g.2950.peg.1710 | -
EAR4M5: 4mtpent2eACP[c][e]:nad[c]P+ oxidoreductase (A-specific) | 4-methyl-trans-pent-2-enoyl-ACP + proton + Nicotinamide adenine dinucleotide phosphate - reduced → 4-methyl-pentanoyl-ACP + Nicotinamide adenine dinucleotide phosphate | cytosol | - | g.2950.peg.1710 | -
EAR60y: enoyl-[acyl-carrier-protein] reductase (NADPH) (n-C6:0) | proton + Nicotinamide adenine dinucleotide phosphate - reduced + trans-Hex-2-enoyl-[acyl-carrier protein] → Hexanoyl-ACP (n-C6:0ACP) + Nicotinamide adenine dinucleotide phosphate | cytosol | 2.3.1.86 | g.2950.peg.1710 | -
EAR6M7: 6mthept2eACP[c][e]:nad[c]P+ oxidoreductase (A-specific) | 6-methyl-trans-hept-2-enoyl-ACP + proton + Nicotinamide adenine dinucleotide phosphate - reduced → 6-methyl-heptanoyl-ACP + Nicotinamide adenine dinucleotide phosphate | cytosol | - | g.2950.peg.1710 | -
EAR80y: enoyl-[acyl-carrier-protein] reductase (NADPH) (n-C8:0) | proton + Nicotinamide adenine dinucleotide phosphate - reduced + trans-Oct-2-enoyl-[acyl-carrier protein] → Nicotinamide adenine dinucleotide phosphate + Octanoyl-ACP (n-C8:0ACP) | cytosol | 2.3.1.86 | g.2950.peg.1710 | -
EAR8M9: 8mtnon2eACP[c][e]:nad[c]P+ oxidoreductase (A-specific) | 8-methyl-trans-non-2-enoyl-ACP + proton + Nicotinamide adenine dinucleotide phosphate - reduced → 8-methyl-nonanoyl-ACP + Nicotinamide adenine dinucleotide phosphate | cytosol | - | g.2950.peg.1710 | -
FACOAL140: fatty-acid--CoA ligase (tetradecanoate) | ATP + Coenzyme A + tetradecanoate (n-C14:0) ⇌ AMP + Diphosphate + Tetradecanoyl-CoA (n-C14:0CoA) | cytosol | - | g.2950.peg.813 or g.2950.peg.86 or g.2950.peg.81 | -
FACOAL160: fatty-acid--CoA ligase (hexadecanoate) | ATP + Coenzyme A + Hexadecanoate (n-C16:0) ⇌ AMP + Palmitoyl-CoA (n-C16:0CoA) + Diphosphate | cytosol | 6.2.1.3 | g.2950.peg.813 or g.2950.peg.81 or g.2950.peg.86 | -
FACOAL161: Fatty-Acid- Coenzyme A Ligase (Hexadecenoate) | ATP + Coenzyme A + Hexadecenoate (n-C16:1) ⇌ AMP + Hexadecenoyl-CoA (n-C16:1CoA) + Diphosphate | cytosol | - | g.2950.peg.86 or g.2950.peg.81 or g.2950.peg.813 | -
FACOAL180: fatty-acid--CoA ligase (octadecanoate) | ATP + Coenzyme A + octadecanoate (n-C18:0) ⇌ AMP + Diphosphate + Stearoyl-CoA (n-C18:0CoA) | cytosol | 6.2.1.3 | g.2950.peg.813 or g.2950.peg.86 or g.2950.peg.81 | -
FACOAL181: fatty-acid--CoA ligase (octadecenoate) | ATP + Coenzyme A + octadecenoate (n-C18:1) ⇌ AMP + Octadecenoyl-CoA (n-C18:1CoA) + Diphosphate | cytosol | - | g.2950.peg.81 or g.2950.peg.86 or g.2950.peg.813 | -
FACOALAI15: fatty-acid--CoA ligase (ANTEISO15) | ATP + Coenzyme A + Fatty acid (Anteiso-C15:0) ⇌ fa4coa,Anteiso-C15:0 CoA Anteisopentadecanoyl-CoA + AMP + Diphosphate | cytosol | - | g.2950.peg.86 or g.2950.peg.81 or g.2950.peg.813 | -
FACOALAI17: fatty-acid--CoA ligase (ANTEISO17) | ATP + Coenzyme A + Fatty acid (Anteiso-C17:0) ⇌ fa12coa,Anteiso-C17:0 CoA Anteisoheptadecanoyl-CoA + AMP + Diphosphate | cytosol | - | g.2950.peg.813 or g.2950.peg.86 or g.2950.peg.81 | -
FACOALI14: fatty-acid--CoA ligase (ISO14) | ATP + Coenzyme A + Fatty acid (Iso-C14:0) ⇌ AMP + fa1coa,Iso-C14:0 CoA Isotetradecanoyl-CoA + Diphosphate | cytosol | - | g.2950.peg.86 or g.2950.peg.81 or g.2950.peg.813 | -
FACOALI15: fatty-acid--CoA ligase (ISO15) | ATP + Coenzyme A + Fatty acid (Iso-C15:0) ⇌ AMP + fa3coa,Iso-C15:0 CoA Isopentadecanoyl-CoA + Diphosphate | cytosol | - | g.2950.peg.813 or g.2950.peg.81 or g.2950.peg.86 | -
FACOALI16: fatty-acid--CoA ligase (ISO16) | ATP + Coenzyme A + Fatty acid (iso-C16:0) ⇌ AMP + fa6coa,Iso-C16:0 CoA Isohexadecanoyl-CoA + Diphosphate | cytosol | - | g.2950.peg.813 or g.2950.peg.81 or g.2950.peg.86 | -
FACOALI17: fatty-acid--CoA ligase (ISO17) | ATP + Coenzyme A + Fatty acid (Iso-C17:0) ⇌ AMP + fa11coa, Iso-C17:0 CoA Isoheptadecanoyl-CoA + Diphosphate | cytosol | - | g.2950.peg.813 or g.2950.peg.86 or g.2950.peg.81 | -